One subsystem of AGORA2 Escherichia coli DEC8E, a genome-scale metabolic model of Escherichia coli DEC8E, version 2.01: 132 reactions and 11 genes.

1. 10-methyl-trans-undec-2-enoyl-ACPNAD+ oxidoreductase (A-specific), EC 1.3.1.9
   10-methyl-trans-undec-2-enoyl-ACP + proton + Nicotinamide adenine dinucleotide - reduced → 10-methyl-undecanoyl-ACP + Nicotinamide adenine dinucleotide  (cytosol)
   Genes: BE87_RS15975
   MetaNetX MNXR27722

2. 10-methyl-undecanoyl-ACPmalonyl-[acyl-carrier-protein] C-acyltransferase (decarboxylating), EC 2.3.1.41
   10-methyl-undecanoyl-ACP + proton + Malonyl-[acyl-carrier protein] → 12-methyl-3-oxo-tridecanoyl-ACP + acyl carrier protein + Carbon dioxide  (cytosol)
   Genes: BE87_RS17255 and BE87_RS17235
   MetaNetX MNXR47572

3. 12-methyl-3-oxo-tridecanoyl-ACPNADP+ oxidoreductase, EC 1.1.1.100
   12-methyl-3-oxo-tridecanoyl-ACP + proton + Nicotinamide adenine dinucleotide phosphate - reduced ⇌ 12-methyl-3-hydroxy-tridecanoyl-ACP + Nicotinamide adenine dinucleotide phosphate  (cytosol)
   Genes: BE87_RS17245
   MetaNetX MNXR27700

4. Fatty-acyl-ACP synthase (n-C14:0ACP), reversed
   acyl carrier protein + Carbon dioxide + Water + Myristoyl-ACP (n-C14:0ACP) + 2 Nicotinamide adenine dinucleotide phosphate → Dodecanoyl-ACP (n-C12:0ACP) + 3 proton + Malonyl-[acyl-carrier protein] + 2 Nicotinamide adenine dinucleotide phosphate - reduced  (cytosol)
   MetaNetX MNXR55397

5. 3-oxoacyl-[acyl-carrier-protein] synthase (n-C14:0), EC 2.3.1.41
   Dodecanoyl-ACP (n-C12:0ACP) + proton + Malonyl-[acyl-carrier protein] → 3-Oxotetradecanoyl-[acyl-carrier protein] + acyl carrier protein + Carbon dioxide  (cytosol)
   Genes: (BE87_RS17255 and BE87_RS17235) or BE87_RS09925
   MetaNetX MNXR81382

6. 3-oxoacyl-[acyl-carrier-protein] reductase (n-C14:0), EC 1.1.1.100
   3-Oxotetradecanoyl-[acyl-carrier protein] + proton + Nicotinamide adenine dinucleotide phosphate - reduced ⇌ (R)-3-Hydroxytetradecanoyl-[acyl-carrier protein] + Nicotinamide adenine dinucleotide phosphate  (cytosol)
   Genes: BE87_RS17245
   MetaNetX MNXR68185

7. 3-hydroxyacyl-[acyl-carrier-protein] dehydratase (n-C14:0), EC 4.2.1.59
   (R)-3-Hydroxytetradecanoyl-[acyl-carrier protein] → Water + trans-Tetradec-2-enoyl-[acyl-carrier protein]  (cytosol)
   MetaNetX MNXR68170

8. enoyl-[acyl-carrier-protein] reductase (NADH) (n-C14:0), EC 1.3.1.9
   proton + Nicotinamide adenine dinucleotide - reduced + trans-Tetradec-2-enoyl-[acyl-carrier protein] → Myristoyl-ACP (n-C14:0ACP) + Nicotinamide adenine dinucleotide  (cytosol)
   Genes: BE87_RS15975
   MetaNetX MNXR68773

9. 3-oxoacyl-[acyl-carrier-protein] synthase (n-C16:0), EC 2.3.1.41
   proton + Malonyl-[acyl-carrier protein] + Myristoyl-ACP (n-C14:0ACP) → 3-Oxohexadecanoyl-[acyl-carrier protein] + acyl carrier protein + Carbon dioxide  (cytosol)
   Genes: (BE87_RS17235 and BE87_RS17255) or BE87_RS09925
   MetaNetX MNXR81383

10. 3-oxoacyl-[acyl-carrier-protein] reductase (n-C16:0), EC 1.1.1.100
   3-Oxohexadecanoyl-[acyl-carrier protein] + proton + Nicotinamide adenine dinucleotide phosphate - reduced ⇌ R-3-hydroxypalmitoyl-[acyl-carrier protein] + Nicotinamide adenine dinucleotide phosphate  (cytosol)
   Genes: BE87_RS17245
   MetaNetX MNXR68186

11. 3-hydroxyacyl-[acyl-carrier-protein] dehydratase (n-C16:0), EC 4.2.1.59
   R-3-hydroxypalmitoyl-[acyl-carrier protein] → Water + trans-Hexadec-2-enoyl-[acyl-carrier protein]  (cytosol)
   MetaNetX MNXR68172

12. enoyl-[acyl-carrier-protein] reductase (NADH) (n-C16:0), EC 1.3.1.9
   proton + Nicotinamide adenine dinucleotide - reduced + trans-Hexadec-2-enoyl-[acyl-carrier protein] → Nicotinamide adenine dinucleotide + Palmitoyl-ACP (n-C16:0ACP)  (cytosol)
   Genes: BE87_RS15975
   MetaNetX MNXR74372

13. 3-oxoacyl-[acyl-carrier-protein] synthase (n-C18:0), EC 2.3.1.41
   proton + Malonyl-[acyl-carrier protein] + Palmitoyl-ACP (n-C16:0ACP) → 3-Oxooctadecanoyl-[acyl-carrier protein] + acyl carrier protein + Carbon dioxide  (cytosol)
   Genes: BE87_RS17255 and BE87_RS17235
   MetaNetX MNXR79893

14. 3-oxoacyl-[acyl-carrier-protein] reductase (n-C18:0), EC 1.1.1.100
   3-Oxooctadecanoyl-[acyl-carrier protein] + proton + Nicotinamide adenine dinucleotide phosphate - reduced ⇌ (R)-3-Hydroxyoctadecanoyl-[acyl-carrier protein] + Nicotinamide adenine dinucleotide phosphate  (cytosol)
   Genes: BE87_RS17245
   MetaNetX MNXR27735

15. 3-hydroxyacyl-[acyl-carrier-protein] dehydratase (n-C18:0), EC 4.2.1.59
   (R)-3-Hydroxyoctadecanoyl-[acyl-carrier protein] → Water + trans-octadec-2-enoyl-[acyl-carrier protein]  (cytosol)
   MetaNetX MNXR27736

16. enoyl-[acyl-carrier-protein] reductase (NADH) (n-C18:0), EC 1.3.1.9
   proton + Nicotinamide adenine dinucleotide - reduced + trans-octadec-2-enoyl-[acyl-carrier protein] → Nicotinamide adenine dinucleotide + Octadecanoyl-ACP (n-C18:0ACP)  (cytosol)
   Genes: BE87_RS15975
   MetaNetX MNXR27738

17. 3-oxoacyl-[acyl-carrier-protein] synthase (n-C10:0), EC 2.3.1.41
   proton + Malonyl-[acyl-carrier protein] + Octanoyl-ACP (n-C8:0ACP) → 3-Oxodecanoyl-[acyl-carrier protein] + acyl carrier protein + Carbon dioxide  (cytosol)
   Genes: (BE87_RS17235 and BE87_RS17255) or BE87_RS09925
   MetaNetX MNXR81380

18. 3-oxoacyl-[acyl-carrier-protein] reductase (n-C10:0), EC 1.1.1.100
   3-Oxodecanoyl-[acyl-carrier protein] + proton + Nicotinamide adenine dinucleotide phosphate - reduced ⇌ (R)-3-Hydroxydecanoyl-[acyl-carrier protein] + Nicotinamide adenine dinucleotide phosphate  (cytosol)
   Genes: BE87_RS17245
   MetaNetX MNXR68183

19. 3-hydroxyacyl-[acyl-carrier-protein] dehydratase (n-C10:0), EC 4.2.1.59
   (R)-3-Hydroxydecanoyl-[acyl-carrier protein] → Water + trans-Dec-2-enoyl-[acyl-carrier protein]  (cytosol)
   MetaNetX MNXR68167

20. enoyl-[acyl-carrier-protein] reductase (NADH) (n-C10:0), EC 1.3.1.9
   proton + Nicotinamide adenine dinucleotide - reduced + trans-Dec-2-enoyl-[acyl-carrier protein] → Decanoyl-ACP (n-C10:0ACP) + Nicotinamide adenine dinucleotide  (cytosol)
   Genes: BE87_RS15975
   MetaNetX MNXR68768

21. 3-oxoacyl-[acyl-carrier-protein] synthase (n-C12:0), EC 2.3.1.41
   Decanoyl-ACP (n-C10:0ACP) + proton + Malonyl-[acyl-carrier protein] → 3-Oxododecanoyl-[acyl-carrier protein] + acyl carrier protein + Carbon dioxide  (cytosol)
   Genes: (BE87_RS17255 and BE87_RS17235) or BE87_RS09925
   MetaNetX MNXR81381

22. 3-oxoacyl-[acyl-carrier-protein] reductase (n-C12:0), EC 1.1.1.100
   3-Oxododecanoyl-[acyl-carrier protein] + proton + Nicotinamide adenine dinucleotide phosphate - reduced ⇌ (R)-3-Hydroxydodecanoyl-[acyl-carrier protein] + Nicotinamide adenine dinucleotide phosphate  (cytosol)
   Genes: BE87_RS17245
   MetaNetX MNXR68184

23. 3-hydroxyacyl-[acyl-carrier-protein] dehydratase (n-C12:0), EC 4.2.1.59
   (R)-3-Hydroxydodecanoyl-[acyl-carrier protein] → Water + trans-Dodec-2-enoyl-[acyl-carrier protein]  (cytosol)
   MetaNetX MNXR68168

24. enoyl-[acyl-carrier-protein] reductase (NADH) (n-C12:0), EC 1.3.1.9
   proton + Nicotinamide adenine dinucleotide - reduced + trans-Dodec-2-enoyl-[acyl-carrier protein] → Dodecanoyl-ACP (n-C12:0ACP) + Nicotinamide adenine dinucleotide  (cytosol)
   Genes: BE87_RS15975
   MetaNetX MNXR68770

25. 10-methyl-dodecanoyl-ACPmalonyl-[acyl-carrier-protein] C-acyltransferase (decarboxylating), EC 2.3.1.41
   10-methyl-dodecanoyl-ACP + proton + Malonyl-[acyl-carrier protein] → 12-methyl-3-oxo-tetra-decanoyl-ACP + acyl carrier protein + Carbon dioxide  (cytosol)
   Genes: BE87_RS17255 and BE87_RS17235
   MetaNetX MNXR47558

26. 12-methyl-3-oxo-tetra-decanoyl-ACPNADP+ oxidoreductase, EC 1.1.1.100
   12-methyl-3-oxo-tetra-decanoyl-ACP + proton + Nicotinamide adenine dinucleotide phosphate - reduced ⇌ 12-methyl-3-hydroxy-tetra-decanoyl-ACP + Nicotinamide adenine dinucleotide phosphate  (cytosol)
   Genes: BE87_RS17245
   MetaNetX MNXR27650

27. 12-methyl-3-hydroxy-tetra-decanoyl-ACP hydro-lyase, EC 4.2.1.59
   12-methyl-3-hydroxy-tetra-decanoyl-ACP → 12-methyl-trans-tetra-dec-2-enoyl-ACP + Water  (cytosol)
   MetaNetX MNXR27651

28. 12-methyl-trans-tetra-dec-2-enoyl-ACPNAD+ oxidoreductase (A-specific), EC 1.3.1.9
   12-methyl-trans-tetra-dec-2-enoyl-ACP + proton + Nicotinamide adenine dinucleotide - reduced → 12-methyl-tetra-decanoyl-ACP + Nicotinamide adenine dinucleotide  (cytosol)
   Genes: BE87_RS15975
   MetaNetX MNXR27711

29. 12-methyl-tetra-decanoyl-ACPmalonyl-[acyl-carrier-protein] C-acyltransferase (decarboxylating), EC 2.3.1.41
   12-methyl-tetra-decanoyl-ACP + proton + Malonyl-[acyl-carrier protein] → 14-methyl-3-oxo-hexa-decanoyl-ACP + acyl carrier protein + Carbon dioxide  (cytosol)
   Genes: BE87_RS17235 and BE87_RS17255
   MetaNetX MNXR47559

30. 14-methyl-3-oxo-hexa-decanoyl-ACPNADP+ oxidoreductase, EC 1.1.1.100
   14-methyl-3-oxo-hexa-decanoyl-ACP + proton + Nicotinamide adenine dinucleotide phosphate - reduced ⇌ 14-methyl-3-hydroxy-hexa-decanoyl-ACP + Nicotinamide adenine dinucleotide phosphate  (cytosol)
   Genes: BE87_RS17245
   MetaNetX MNXR27654

31. 14-methyl-3-hydroxy-hexa-decanoyl-ACP hydro-lyase, EC 4.2.1.59
   14-methyl-3-hydroxy-hexa-decanoyl-ACP → 14-methyl-trans-hexa-dec-2-enoyl-ACP + Water  (cytosol)
   MetaNetX MNXR27655

32. 14-methyl-trans-hexa-dec-2-enoyl-ACPNAD+ oxidoreductase (A-specific), EC 1.3.1.9
   14-methyl-trans-hexa-dec-2-enoyl-ACP + proton + Nicotinamide adenine dinucleotide - reduced → 14-methyl-hexa-decanoyl-ACP + Nicotinamide adenine dinucleotide  (cytosol)
   Genes: BE87_RS15975
   MetaNetX MNXR27712

33. 11-methyl-dodecanoyl-ACPmalonyl-[acyl-carrier-protein] C-acyltransferase (decarboxylating), EC 2.3.1.41
   11-methyl-dodecanoyl-ACP + proton + Malonyl-[acyl-carrier protein] → 13-methyl-3-oxo-tetra-decanoyl-ACP + acyl carrier protein + Carbon dioxide  (cytosol)
   Genes: BE87_RS17255 and BE87_RS17235
   MetaNetX MNXR47565

34. 13-methyl-3-oxo-tetra-decanoyl-ACPNADP+ oxidoreductase, EC 1.1.1.100
   13-methyl-3-oxo-tetra-decanoyl-ACP + proton + Nicotinamide adenine dinucleotide phosphate - reduced ⇌ 13-methyl-3-hydroxy-tetra-decanoyl-ACP + Nicotinamide adenine dinucleotide phosphate  (cytosol)
   Genes: BE87_RS17245
   MetaNetX MNXR27675

35. 13-methyl-3-hydroxy-tetra-decanoyl-ACP hydro-lyase, EC 4.2.1.59
   13-methyl-3-hydroxy-tetra-decanoyl-ACP → 13-methyl-trans-tetra-dec-2-enoyl-ACP + Water  (cytosol)
   MetaNetX MNXR27676

36. 13-methyl-trans-tetra-dec-2-enoyl-ACPNAD+ oxidoreductase (A-specific), EC 1.3.1.9
   13-methyl-trans-tetra-dec-2-enoyl-ACP + proton + Nicotinamide adenine dinucleotide - reduced → 13-methyl-tetra-decanoyl-ACP + Nicotinamide adenine dinucleotide  (cytosol)
   Genes: BE87_RS15975
   MetaNetX MNXR27717

37. 13-methyl-tetra-decanoyl-ACPmalonyl-[acyl-carrier-protein] C-acyltransferase (decarboxylating), EC 2.3.1.41
   13-methyl-tetra-decanoyl-ACP + proton + Malonyl-[acyl-carrier protein] → 15-methyl-3-oxo-hexa-decanoyl-ACP + acyl carrier protein + Carbon dioxide  (cytosol)
   Genes: BE87_RS17235 and BE87_RS17255
   MetaNetX MNXR47566

38. 15-methyl-3-oxo-hexa-decanoyl-ACPNADP+ oxidoreductase, EC 1.1.1.100
   15-methyl-3-oxo-hexa-decanoyl-ACP + proton + Nicotinamide adenine dinucleotide phosphate - reduced ⇌ 15-methyl-3-hydroxy-hexa-decanoyl-ACP + Nicotinamide adenine dinucleotide phosphate  (cytosol)
   Genes: BE87_RS17245
   MetaNetX MNXR27679

39. 15-methyl-3-hydroxy-hexa-decanoyl-ACP hydro-lyase, EC 4.2.1.59
   15-methyl-3-hydroxy-hexa-decanoyl-ACP → 15-methyl-trans-hexa-dec-2-enoyl-ACP + Water  (cytosol)
   MetaNetX MNXR27680

40. 15-methyl-trans-hexa-dec-2-enoyl-ACPNAD+ oxidoreductase (A-specific), EC 1.3.1.9
   15-methyl-trans-hexa-dec-2-enoyl-ACP + proton + Nicotinamide adenine dinucleotide - reduced → 15-methyl-hexa-decanoyl-ACP + Nicotinamide adenine dinucleotide  (cytosol)
   Genes: BE87_RS15975
   MetaNetX MNXR27718

41. 12-methyl-tridecanoyl-ACPmalonyl-[acyl-carrier-protein] C-acyltransferase (decarboxylating), EC 2.3.1.41
   12-methyl-tridecanoyl-ACP + proton + Malonyl-[acyl-carrier protein] → 14-methyl-3-oxo-pentadecanoyl-ACP + acyl carrier protein + Carbon dioxide  (cytosol)
   Genes: BE87_RS17235 and BE87_RS17255
   MetaNetX MNXR47573

42. 14-methyl-3-oxo-pentadecanoyl-ACPNADP+ oxidoreductase, EC 1.1.1.100
   14-methyl-3-oxo-pentadecanoyl-ACP + proton + Nicotinamide adenine dinucleotide phosphate - reduced ⇌ 14-methyl-3-hydroxy-pentadecanoyl-ACP + Nicotinamide adenine dinucleotide phosphate  (cytosol)
   Genes: BE87_RS17245
   MetaNetX MNXR27704

43. 2-methylpropionyl-ACPmalonyl-[acyl-carrier-protein] C-acyltransferase (decarboxylating), EC 2.3.1.41
   2-methylpropionyl-ACP,isobutyryl-ACP + proton + Malonyl-[acyl-carrier protein] → 4-methyl-3-oxo-pentanoyl-ACP + acyl carrier protein + Carbon dioxide  (cytosol)
   Genes: BE87_RS17255 and BE87_RS17235
   MetaNetX MNXR47568

44. 4-methyl-3-oxo-pentanoyl-ACPNADP+ oxidoreductase, EC 1.1.1.100
   4-methyl-3-oxo-pentanoyl-ACP + proton + Nicotinamide adenine dinucleotide phosphate - reduced ⇌ 4-methyl-3-hydroxy-pentanoyl-ACP + Nicotinamide adenine dinucleotide phosphate  (cytosol)
   Genes: BE87_RS17245
   MetaNetX MNXR27684

45. 3-methylbutanoyl-ACPmalonyl-[acyl-carrier-protein] C-acyltransferase (decarboxylating), EC 2.3.1.41
   3-methylbutanoyl-ACP,isovaleryl-ACP + proton + Malonyl-[acyl-carrier protein] → 5-methyl-3-oxo-hexanoyl-ACP + acyl carrier protein + Carbon dioxide  (cytosol)
   Genes: BE87_RS17235 and BE87_RS17255
   MetaNetX MNXR47561

46. 5-methyl-3-oxo-hexanoyl-ACPNADP+ oxidoreductase, EC 1.1.1.100
   5-methyl-3-oxo-hexanoyl-ACP + proton + Nicotinamide adenine dinucleotide phosphate - reduced ⇌ 5-methyl-3-hydroxy-hexanoyl-ACP + Nicotinamide adenine dinucleotide phosphate  (cytosol)
   Genes: BE87_RS17245
   MetaNetX MNXR27659

47. 5-methyl-3-hydroxy-hexanoyl-ACP hydro-lyase, EC 4.2.1.59
   5-methyl-3-hydroxy-hexanoyl-ACP → 5-methyl-trans-hex-2-enoyl-ACP + Water  (cytosol)
   MetaNetX MNXR27660

48. 5-methyl-trans-hex-2-enoyl-ACPNAD+ oxidoreductase (A-specific), EC 1.3.1.9
   5-methyl-trans-hex-2-enoyl-ACP + proton + Nicotinamide adenine dinucleotide - reduced → 5-methyl-hexanoyl-ACP + Nicotinamide adenine dinucleotide  (cytosol)
   Genes: BE87_RS15975
   MetaNetX MNXR27713

49. 5-methyl-hexanoyl-ACPmalonyl-[acyl-carrier-protein] C-acyltransferase (decarboxylating), EC 2.3.1.41
   5-methyl-hexanoyl-ACP + proton + Malonyl-[acyl-carrier protein] → 7-methyl-3-oxo-octanoyl-ACP + acyl carrier protein + Carbon dioxide  (cytosol)
   Genes: BE87_RS17255 and BE87_RS17235
   MetaNetX MNXR47562

50. 7-methyl-3-oxo-octanoyl-ACPNADP+ oxidoreductase, EC 1.1.1.100
   7-methyl-3-oxo-octanoyl-ACP + proton + Nicotinamide adenine dinucleotide phosphate - reduced ⇌ 7-methyl-3-hydroxy-octanoyl-ACP + Nicotinamide adenine dinucleotide phosphate  (cytosol)
   Genes: BE87_RS17245
   MetaNetX MNXR27663

51. 7-methyl-3-hydroxy-octanoyl-ACP hydro-lyase, EC 4.2.1.59
   7-methyl-3-hydroxy-octanoyl-ACP → 7-methyl-trans-oct-2-enoyl-ACP + Water  (cytosol)
   MetaNetX MNXR27664

52. 7-methyl-trans-oct-2-enoyl-ACPNAD+ oxidoreductase (A-specific), EC 1.3.1.9
   7-methyl-trans-oct-2-enoyl-ACP + proton + Nicotinamide adenine dinucleotide - reduced → 7-methyl-octanoyl-ACP + Nicotinamide adenine dinucleotide  (cytosol)
   Genes: BE87_RS15975
   MetaNetX MNXR27714

53. 7-methyl-octanoyl-ACPmalonyl-[acyl-carrier-protein] C-acyltransferase (decarboxylating), EC 2.3.1.41
   7-methyl-octanoyl-ACP + proton + Malonyl-[acyl-carrier protein] → 9-methyl-3-oxo-decanoyl-ACP + acyl carrier protein + Carbon dioxide  (cytosol)
   Genes: BE87_RS17255 and BE87_RS17235
   MetaNetX MNXR47563

54. 9-methyl-3-oxo-decanoyl-ACPNADP+ oxidoreductase, EC 1.1.1.100
   9-methyl-3-oxo-decanoyl-ACP + proton + Nicotinamide adenine dinucleotide phosphate - reduced ⇌ 9-methyl-3-hydroxy-decanoyl-ACP + Nicotinamide adenine dinucleotide phosphate  (cytosol)
   Genes: BE87_RS17245
   MetaNetX MNXR27667

55. 9-methyl-3-hydroxy-decanoyl-ACP hydro-lyase, EC 4.2.1.59
   9-methyl-3-hydroxy-decanoyl-ACP → 9-methyl-trans-dec-2-enoyl-ACP + Water  (cytosol)
   MetaNetX MNXR27668

56. 9-methyl-trans-dec-2-enoyl-ACPNAD+ oxidoreductase (A-specific), EC 1.3.1.9
   9-methyl-trans-dec-2-enoyl-ACP + proton + Nicotinamide adenine dinucleotide - reduced → 9-methyl-decanoyl-ACP + Nicotinamide adenine dinucleotide  (cytosol)
   Genes: BE87_RS15975
   MetaNetX MNXR27715

57. 9-methyl-decanoyl-ACPmalonyl-[acyl-carrier-protein] C-acyltransferase (decarboxylating), EC 2.3.1.41
   9-methyl-decanoyl-ACP + proton + Malonyl-[acyl-carrier protein] → 11-methyl-3-oxo-dodecanoyl-ACP + acyl carrier protein + Carbon dioxide  (cytosol)
   Genes: BE87_RS17255 and BE87_RS17235
   MetaNetX MNXR47564

58. 11-methyl-3-oxo-dodecanoyl-ACPNADP+ oxidoreductase, EC 1.1.1.100
   11-methyl-3-oxo-dodecanoyl-ACP + proton + Nicotinamide adenine dinucleotide phosphate - reduced ⇌ 11-methyl-3-hydroxy-dodecanoyl-ACP + Nicotinamide adenine dinucleotide phosphate  (cytosol)
   Genes: BE87_RS17245
   MetaNetX MNXR27671

59. 11-methyl-3-hydroxy-dodecanoyl-ACP hydro-lyase, EC 4.2.1.59
   11-methyl-3-hydroxy-dodecanoyl-ACP → 11-methyl-trans-dodec-2-enoyl-ACP + Water  (cytosol)
   MetaNetX MNXR27672

60. 11-methyl-trans-dodec-2-enoyl-ACPNAD+ oxidoreductase (A-specific), EC 1.3.1.9
   11-methyl-trans-dodec-2-enoyl-ACP + proton + Nicotinamide adenine dinucleotide - reduced → 11-methyl-dodecanoyl-ACP + Nicotinamide adenine dinucleotide  (cytosol)
   Genes: BE87_RS15975
   MetaNetX MNXR27716

61. 4-methyl-3-oxo-hexanoyl-ACPmalonyl-[acyl-carrier-protein] C-acyltransferase (decarboxylating), EC 2.3.1.41
   2-methylbutanoyl-ACP,2-methylbutyryl-ACP + proton + Malonyl-[acyl-carrier protein] → 4-methyl-3-oxo-hexanoyl-ACP + acyl carrier protein + Carbon dioxide  (cytosol)
   Genes: BE87_RS17235 and BE87_RS17255
   MetaNetX MNXR47554

62. 4-methyl-3-oxo-hexanoyl-ACPNADP+ oxidoreductase, EC 1.1.1.100
   4-methyl-3-oxo-hexanoyl-ACP + proton + Nicotinamide adenine dinucleotide phosphate - reduced ⇌ 4-methyl-3-hydroxy-hexanoyl-ACP + Nicotinamide adenine dinucleotide phosphate  (cytosol)
   Genes: BE87_RS17245
   MetaNetX MNXR27634

63. 4-methyl-3-hydroxy-hexanoyl-ACP hydro-lyase, EC 4.2.1.59
   4-methyl-3-hydroxy-hexanoyl-ACP → 4-methyl-trans-hex-2-enoyl-ACP + Water  (cytosol)
   MetaNetX MNXR27635

64. 4-methyl-trans-hex-2-enoyl-ACPNAD+ oxidoreductase (A-specific), EC 1.3.1.9
   4-methyl-trans-hex-2-enoyl-ACP + proton + Nicotinamide adenine dinucleotide - reduced → 4-methyl-hexanoyl-ACP + Nicotinamide adenine dinucleotide  (cytosol)
   Genes: BE87_RS15975
   MetaNetX MNXR27707

65. 4-methyl-hexanoyl-ACPmalonyl-[acyl-carrier-protein] C-acyltransferase (decarboxylating), EC 2.3.1.41
   4-methyl-hexanoyl-ACP + proton + Malonyl-[acyl-carrier protein] → 6-methyl-3-oxo-octanoyl-ACP + acyl carrier protein + Carbon dioxide  (cytosol)
   Genes: BE87_RS17235 and BE87_RS17255
   MetaNetX MNXR47555

66. 6-methyl-3-oxo-octanoyl-ACPNADP+ oxidoreductase, EC 1.1.1.100
   6-methyl-3-oxo-octanoyl-ACP + proton + Nicotinamide adenine dinucleotide phosphate - reduced ⇌ 6-methyl-3-hydroxy-octanoyl-ACP + Nicotinamide adenine dinucleotide phosphate  (cytosol)
   Genes: BE87_RS17245
   MetaNetX MNXR27638

67. 6-methyl-3-hydroxy-octanoyl-ACP hydro-lyase, EC 4.2.1.59
   6-methyl-3-hydroxy-octanoyl-ACP → 6-methyl-trans-oct-2-enoyl-ACP + Water  (cytosol)
   MetaNetX MNXR27639

68. 6-methyl-trans-oct-2-enoyl-ACPNAD+ oxidoreductase (A-specific), EC 1.3.1.9
   6-methyl-trans-oct-2-enoyl-ACP + proton + Nicotinamide adenine dinucleotide - reduced → 6-methyl-octanoyl-ACP + Nicotinamide adenine dinucleotide  (cytosol)
   Genes: BE87_RS15975
   MetaNetX MNXR27708

69. 6-methyl-octanoyl-ACPmalonyl-[acyl-carrier-protein] C-acyltransferase (decarboxylating), EC 2.3.1.41
   6-methyl-octanoyl-ACP + proton + Malonyl-[acyl-carrier protein] → 8-methyl-3-oxo-decanoyl-ACP + acyl carrier protein + Carbon dioxide  (cytosol)
   Genes: BE87_RS17235 and BE87_RS17255
   MetaNetX MNXR47556

70. 8-methyl-3-oxo-decanoyl-ACPNADP+ oxidoreductase, EC 1.1.1.100
   8-methyl-3-oxo-decanoyl-ACP + proton + Nicotinamide adenine dinucleotide phosphate - reduced ⇌ 8-methyl-3-hydroxy-decanoyl-ACP + Nicotinamide adenine dinucleotide phosphate  (cytosol)
   Genes: BE87_RS17245
   MetaNetX MNXR27642

71. 8-methyl-3-hydroxy-decanoyl-ACP hydro-lyase, EC 4.2.1.59
   8-methyl-3-hydroxy-decanoyl-ACP → 8-methyl-trans-dec-2-enoyl-ACP + Water  (cytosol)
   MetaNetX MNXR27643

72. 8-methyl-trans-dec-2-enoyl-ACPNAD+ oxidoreductase (A-specific), EC 1.3.1.9
   8-methyl-trans-dec-2-enoyl-ACP + proton + Nicotinamide adenine dinucleotide - reduced → 8-methyl-decanoyl-ACP + Nicotinamide adenine dinucleotide  (cytosol)
   Genes: BE87_RS15975
   MetaNetX MNXR27709

73. 8-methyl-decanoyl-ACPmalonyl-[acyl-carrier-protein] C-acyltransferase (decarboxylating), EC 2.3.1.41
   8-methyl-decanoyl-ACP + proton + Malonyl-[acyl-carrier protein] → 10-methyl-3-oxo-dodecanoyl-ACP + acyl carrier protein + Carbon dioxide  (cytosol)
   Genes: BE87_RS17235 and BE87_RS17255
   MetaNetX MNXR47557

74. 10-methyl-3-oxo-dodecanoyl-ACPNADP+ oxidoreductase, EC 1.1.1.100
   10-methyl-3-oxo-dodecanoyl-ACP + proton + Nicotinamide adenine dinucleotide phosphate - reduced ⇌ 10-methyl-3-hydroxy-dodecanoyl-ACP + Nicotinamide adenine dinucleotide phosphate  (cytosol)
   Genes: BE87_RS17245
   MetaNetX MNXR27646

75. 10-methyl-3-hydroxy-dodecanoyl-ACP hydro-lyase, EC 4.2.1.59
   10-methyl-3-hydroxy-dodecanoyl-ACP → 10-methyl-trans-dodec-2-enoyl-ACP + Water  (cytosol)
   MetaNetX MNXR27647

76. 10-methyl-trans-dodec-2-enoyl-ACPNAD+ oxidoreductase (A-specific), EC 1.3.1.9
   10-methyl-trans-dodec-2-enoyl-ACP + proton + Nicotinamide adenine dinucleotide - reduced → 10-methyl-dodecanoyl-ACP + Nicotinamide adenine dinucleotide  (cytosol)
   Genes: BE87_RS15975
   MetaNetX MNXR27710

77. 4-methyl-pentanoyl-ACPmalonyl-[acyl-carrier-protein] C-acyltransferase (decarboxylating), EC 2.3.1.41
   4-methyl-pentanoyl-ACP + proton + Malonyl-[acyl-carrier protein] → 6-methyl-3-oxo-heptanoyl-ACP + acyl carrier protein + Carbon dioxide  (cytosol)
   Genes: BE87_RS17255 and BE87_RS17235
   MetaNetX MNXR47569

78. 6-methyl-3-oxo-heptanoyl-ACPNADP+ oxidoreductase, EC 1.1.1.100
   6-methyl-3-oxo-heptanoyl-ACP + proton + Nicotinamide adenine dinucleotide phosphate - reduced ⇌ 6-methyl-3-hydroxy-heptanoyl-ACP + Nicotinamide adenine dinucleotide phosphate  (cytosol)
   Genes: BE87_RS17245
   MetaNetX MNXR27688

79. 3-oxoacyl-[acyl-carrier-protein] synthase (n-C6:0), EC 2.3.1.41
   Butyryl-ACP (n-C4:0ACP) + proton + Malonyl-[acyl-carrier protein] → 3-Oxohexanoyl-[acyl-carrier protein] + acyl carrier protein + Carbon dioxide  (cytosol)
   Genes: (BE87_RS17255 and BE87_RS17235) or BE87_RS09925
   MetaNetX MNXR81385

80. 3-oxoacyl-[acyl-carrier-protein] reductase (n-C6:0), EC 1.1.1.100
   3-Oxohexanoyl-[acyl-carrier protein] + proton + Nicotinamide adenine dinucleotide phosphate - reduced ⇌ (R)-3-Hydroxyhexanoyl-[acyl-carrier protein] + Nicotinamide adenine dinucleotide phosphate  (cytosol)
   Genes: BE87_RS17245
   MetaNetX MNXR68190

81. 3-hydroxyacyl-[acyl-carrier-protein] dehydratase (n-C6:0), EC 4.2.1.59
   (R)-3-Hydroxyhexanoyl-[acyl-carrier protein] → Water + trans-Hex-2-enoyl-[acyl-carrier protein]  (cytosol)
   MetaNetX MNXR68177

82. enoyl-[acyl-carrier-protein] reductase (NADH) (n-C6:0), EC 1.3.1.9
   proton + Nicotinamide adenine dinucleotide - reduced + trans-Hex-2-enoyl-[acyl-carrier protein] → Hexanoyl-ACP (n-C6:0ACP) + Nicotinamide adenine dinucleotide  (cytosol)
   Genes: BE87_RS15975
   MetaNetX MNXR68780

83. 3-oxoacyl-[acyl-carrier-protein] synthase (n-C8:0), EC 2.3.1.41
   proton + Hexanoyl-ACP (n-C6:0ACP) + Malonyl-[acyl-carrier protein] → 3-Oxooctanoyl-[acyl-carrier protein] + acyl carrier protein + Carbon dioxide  (cytosol)
   Genes: (BE87_RS17235 and BE87_RS17255) or BE87_RS09925
   MetaNetX MNXR81386

84. 3-oxoacyl-[acyl-carrier-protein] reductase (n-C8:0), EC 1.1.1.100
   3-Oxooctanoyl-[acyl-carrier protein] + proton + Nicotinamide adenine dinucleotide phosphate - reduced ⇌ (R)-3-Hydroxyoctanoyl-[acyl-carrier protein] + Nicotinamide adenine dinucleotide phosphate  (cytosol)
   Genes: BE87_RS17245
   MetaNetX MNXR68191

85. 3-hydroxyacyl-[acyl-carrier-protein] dehydratase (n-C8:0), EC 4.2.1.59
   (R)-3-Hydroxyoctanoyl-[acyl-carrier protein] → Water + trans-Oct-2-enoyl-[acyl-carrier protein]  (cytosol)
   MetaNetX MNXR68178

86. enoyl-[acyl-carrier-protein] reductase (NADH) (n-C8:0), EC 1.3.1.9
   proton + Nicotinamide adenine dinucleotide - reduced + trans-Oct-2-enoyl-[acyl-carrier protein] → Nicotinamide adenine dinucleotide + Octanoyl-ACP (n-C8:0ACP)  (cytosol)
   Genes: BE87_RS15975
   MetaNetX MNXR68782

87. 6-methyl-heptanoyl-ACPmalonyl-[acyl-carrier-protein] C-acyltransferase (decarboxylating), EC 2.3.1.41
   6-methyl-heptanoyl-ACP + proton + Malonyl-[acyl-carrier protein] → 8-methyl-3-oxo-nonanoyl-ACP + acyl carrier protein + Carbon dioxide  (cytosol)
   Genes: BE87_RS17235 and BE87_RS17255
   MetaNetX MNXR47570

88. 8-methyl-3-oxo-nonanoyl-ACPNADP+ oxidoreductase, EC 1.1.1.100
   8-methyl-3-oxo-nonanoyl-ACP + proton + Nicotinamide adenine dinucleotide phosphate - reduced ⇌ 8-methyl-3-hydroxy-nonanoyl-ACP + Nicotinamide adenine dinucleotide phosphate  (cytosol)
   Genes: BE87_RS17245
   MetaNetX MNXR27692

89. 8-methyl-nonanoyl-ACPmalonyl-[acyl-carrier-protein] C-acyltransferase (decarboxylating), EC 2.3.1.41
   8-methyl-nonanoyl-ACP + proton + Malonyl-[acyl-carrier protein] → 10-methyl-3-oxo-undecanoyl-ACP + acyl carrier protein + Carbon dioxide  (cytosol)
   Genes: BE87_RS17235 and BE87_RS17255
   MetaNetX MNXR47571

90. 10-methyl-3-oxo-undecanoyl-ACPNADP+ oxidoreductase, EC 1.1.1.100
   10-methyl-3-oxo-undecanoyl-ACP + proton + Nicotinamide adenine dinucleotide phosphate - reduced ⇌ 10-methyl-3-hydroxy-undecanoyl-ACP + Nicotinamide adenine dinucleotide phosphate  (cytosol)
   Genes: BE87_RS17245
   MetaNetX MNXR27696

91. beta-ketoacyl-ACP synthase, EC 2.3.1.41
   Acetyl-ACP + proton + Malonyl-[acyl-carrier protein] → acyl carrier protein + Acetoacetyl-ACP + Carbon dioxide  (cytosol)
   Genes: (BE87_RS17235 and BE87_RS17255) or BE87_RS09925
   MetaNetX MNXR83172

92. 3-oxoacyl-[acyl-carrier-protein] reductase (n-C4:0), EC 1.1.1.100
   Acetoacetyl-ACP + proton + Nicotinamide adenine dinucleotide phosphate - reduced ⇌ (3R)-3-Hydroxyacyl-[acyl-carrier protein] + Nicotinamide adenine dinucleotide phosphate  (cytosol)
   Genes: BE87_RS17245
   MetaNetX MNXR74285

93. 3-hydroxyacyl-[acyl-carrier-protein] dehydratase (n-C4:0), EC 4.2.1.59
   (3R)-3-Hydroxyacyl-[acyl-carrier protein] → But-2-enoyl-[acyl-carrier protein] + Water  (cytosol)
   MetaNetX MNXR71008

94. enoyl-[acyl-carrier-protein] reductase (NADH) (n-C4:0), EC 1.3.1.9
   But-2-enoyl-[acyl-carrier protein] + proton + Nicotinamide adenine dinucleotide - reduced → Butyryl-ACP (n-C4:0ACP) + Nicotinamide adenine dinucleotide  (cytosol)
   Genes: BE87_RS15975

95. 12-methyl-trans-tridec-2-enoyl-ACPNAD+ oxidoreductase (A-specific), EC 1.3.1.9
   12-methyl-trans-tridec-2-enoyl-ACP + proton + Nicotinamide adenine dinucleotide - reduced → 12-methyl-tridecanoyl-ACP + Nicotinamide adenine dinucleotide  (cytosol)
   Genes: BE87_RS15975
   MetaNetX MNXR27723

96. 14-methyl-trans-pentadec-2-enoyl-ACPNAD+ oxidoreductase (A-specific), EC 1.3.1.9
   14-methyl-trans-pentadec-2-enoyl-ACP + proton + Nicotinamide adenine dinucleotide - reduced → 14-methyl-pentadecanoyl-ACP + Nicotinamide adenine dinucleotide  (cytosol)
   Genes: BE87_RS15975
   MetaNetX MNXR27724

97. 4-methyl-trans-pent-2-enoyl-ACPNAD+ oxidoreductase (A-specific), EC 1.3.1.9
   4-methyl-trans-pent-2-enoyl-ACP + proton + Nicotinamide adenine dinucleotide - reduced → 4-methyl-pentanoyl-ACP + Nicotinamide adenine dinucleotide  (cytosol)
   Genes: BE87_RS15975
   MetaNetX MNXR27719

98. 6-methyl-trans-hept-2-enoyl-ACPNAD+ oxidoreductase (A-specific), EC 1.3.1.9
   6-methyl-trans-hept-2-enoyl-ACP + proton + Nicotinamide adenine dinucleotide - reduced → 6-methyl-heptanoyl-ACP + Nicotinamide adenine dinucleotide  (cytosol)
   Genes: BE87_RS15975
   MetaNetX MNXR27720

99. 8-methyl-trans-non-2-enoyl-ACPNAD+ oxidoreductase (A-specific), EC 1.3.1.9
   8-methyl-trans-non-2-enoyl-ACP + proton + Nicotinamide adenine dinucleotide - reduced → 8-methyl-nonanoyl-ACP + Nicotinamide adenine dinucleotide  (cytosol)
   Genes: BE87_RS15975
   MetaNetX MNXR27721

100. 3-hydroxyacyl-CoA dehydratase (3-hydroxyisobutyryl-CoA), EC 4.2.1.17
   2-Methylprop-2-enoyl-CoA + Water → (S)-3-Hydroxyisobutyryl-CoA  (cytosol)
   Genes: BE87_RS23405 or BE87_RS09845
   MetaNetX MNXR32870

101. 2-Methylprop-2-enoyl-CoA (2-Methylbut-2-enoyl-CoA), EC 4.2.1.17
   2-methylcrotonoyl-CoA(4-) + Water ⇌ (2S,3S)-3-hydroxy-2-methylbutanoyl-CoA(4-)  (cytosol)
   Genes: BE87_RS23405 or BE87_RS09845
   MetaNetX MNXR1873

102. 3-hydroxyacyl-CoA dehydrogenase (2-Methylacetoacetyl-CoA), EC 1.1.1.35
   (2S,3S)-3-hydroxy-2-methylbutanoyl-CoA(4-) + Nicotinamide adenine dinucleotide ⇌ 2-methylacetoacetyl-CoA(4-) + proton + Nicotinamide adenine dinucleotide - reduced  (cytosol)
   Genes: ((BE87_RS09845 or BE87_RS23405) and unknown gene) or (BE87_RS09845 or BE87_RS23405)
   MetaNetX MNXR2909

103. Fatty-Acid- Coenzyme A Ligase (Tetradecanoate), EC 6.2.1.3
   ATP + Coenzyme A + tetradecanoate (n-C14:0) → AMP + Diphosphate + Tetradecanoyl-CoA (n-C14:0CoA)  (cytosol)
   Genes: WP_032178801.1 or BE87_RS13230

104. C160 Fatty Acid Activation, EC 6.2.1.3
   ATP + Coenzyme A + Hexadecanoate (n-C16:0) → AMP + Palmitoyl-CoA (n-C16:0CoA) + Diphosphate  (cytosol)
   Genes: BE87_RS13230 or WP_032178801.1

105. Fatty-Acid- Coenzyme A Ligase (Hexadecenoate)
   ATP + Coenzyme A + Hexadecenoate (n-C16:1) ⇌ AMP + Hexadecenoyl-CoA (n-C16:1CoA) + Diphosphate  (cytosol)
   Genes: BE87_RS13230 or WP_032178801.1
   MetaNetX MNXR99156

106. C180 Fatty Acid Activation, EC 6.2.1.3
   ATP + Coenzyme A + octadecanoate (n-C18:0) → AMP + Diphosphate + Stearoyl-CoA (n-C18:0CoA)  (cytosol)
   Genes: BE87_RS13230 or WP_032178801.1

107. C181 Fatty Acid Activation, EC 6.2.1.3
   ATP + Coenzyme A + octadecenoate (n-C18:1) → AMP + Octadecenoyl-CoA (n-C18:1CoA) + Diphosphate  (cytosol)
   Genes: WP_032178801.1 or BE87_RS13230

108. fatty-acid--CoA ligase (ANTEISO15), EC 6.2.1.3
   ATP + Coenzyme A + Fatty acid (Anteiso-C15:0) ⇌ fa4coa,Anteiso-C15:0 CoA Anteisopentadecanoyl-CoA + AMP + Diphosphate  (cytosol)
   Genes: WP_032178801.1 or BE87_RS13230
   MetaNetX MNXR27602

109. fatty-acid--CoA ligase (ANTEISO17), EC 6.2.1.3
   ATP + Coenzyme A + Fatty acid (Anteiso-C17:0) ⇌ fa12coa,Anteiso-C17:0 CoA Anteisoheptadecanoyl-CoA + AMP + Diphosphate  (cytosol)
   Genes: BE87_RS13230 or WP_032178801.1
   MetaNetX MNXR27605

110. fatty-acid--CoA ligase (ISO14), EC 6.2.1.3
   ATP + Coenzyme A + Fatty acid (Iso-C14:0) ⇌ AMP + fa1coa,Iso-C14:0 CoA Isotetradecanoyl-CoA + Diphosphate  (cytosol)
   Genes: WP_032178801.1 or BE87_RS13230
   MetaNetX MNXR27601

111. fatty-acid--CoA ligase (ISO15), EC 6.2.1.3
   ATP + Coenzyme A + Fatty acid (Iso-C15:0) ⇌ AMP + fa3coa,Iso-C15:0 CoA Isopentadecanoyl-CoA + Diphosphate  (cytosol)
   Genes: BE87_RS13230 or WP_032178801.1
   MetaNetX MNXR27603

112. fatty-acid--CoA ligase (ISO16), EC 6.2.1.3
   ATP + Coenzyme A + Fatty acid (iso-C16:0) ⇌ AMP + fa6coa,Iso-C16:0 CoA Isohexadecanoyl-CoA + Diphosphate  (cytosol)
   Genes: BE87_RS13230 or WP_032178801.1
   MetaNetX MNXR27604

113. fatty-acid--CoA ligase (ISO17), EC 6.2.1.3
   ATP + Coenzyme A + Fatty acid (Iso-C17:0) ⇌ AMP + fa11coa, Iso-C17:0 CoA Isoheptadecanoyl-CoA + Diphosphate  (cytosol)
   Genes: WP_032178801.1 or BE87_RS13230
   MetaNetX MNXR27606

114. 3-hydroxyacyl-CoA dehydrogenase (acetoacetyl-CoA), EC 1.1.1.35
   Acetoacetyl-CoA + proton + Nicotinamide adenine dinucleotide - reduced ⇌ (S)-3-hydroxybutanoyl-CoA(4-) + Nicotinamide adenine dinucleotide  (cytosol)
   Genes: (unknown gene and (BE87_RS23405 or BE87_RS09845)) or (BE87_RS23405 or BE87_RS09845)
   MetaNetX MNXR2899

115. 3-hydroxyacyl-CoA dehydratase (3-hydroxybutanoyl-CoA), EC 4.2.1.17
   (S)-3-hydroxybutanoyl-CoA(4-) ⇌ crotonoyl-CoA(4-) + Water  (cytosol)
   Genes: BE87_RS09845 or BE87_RS23405
   MetaNetX MNXR1863

116. 3-hydroxyacyl-CoA dehydrogenase (3-oxohexanoyl-CoA), EC 1.1.1.35
   3-Oxohexanoyl-CoA + proton + Nicotinamide adenine dinucleotide - reduced ⇌ (S)-3-Hydroxyhexanoyl-CoA + Nicotinamide adenine dinucleotide  (cytosol)
   Genes: (unknown gene and (BE87_RS09845 or BE87_RS23405)) or (BE87_RS09845 or BE87_RS23405)
   MetaNetX MNXR2901

117. 3-hydroxyacyl-CoA dehydrogenase (3-oxooctanoyl-CoA), EC 1.1.1.35
   3-Oxooctanoyl-CoA + proton + Nicotinamide adenine dinucleotide - reduced ⇌ (S)-3-Hydroxyoctanoyl-CoA + Nicotinamide adenine dinucleotide  (cytosol)
   Genes: (unknown gene and (BE87_RS23405 or BE87_RS09845)) or (BE87_RS09845 or BE87_RS23405)
   MetaNetX MNXR2902

118. 3-hydroxyacyl-CoA dehydratase (3-hydroxyoctanoyl-CoA), EC 4.2.1.17
   (S)-3-Hydroxyoctanoyl-CoA ⇌ Water + trans-Oct-2-enoyl-CoA  (cytosol)
   Genes: BE87_RS23405 or BE87_RS09845
   MetaNetX MNXR1867

119. 3-hydroxyacyl-CoA dehydrogenase (3-oxodecanoyl-CoA), EC 1.1.1.35
   3-Oxodecanoyl-CoA + proton + Nicotinamide adenine dinucleotide - reduced ⇌ (S)-3-Hydroxydecanoyl-CoA + Nicotinamide adenine dinucleotide  (cytosol)
   Genes: (unknown gene and (BE87_RS23405 or BE87_RS09845)) or (BE87_RS09845 or BE87_RS23405)
   MetaNetX MNXR2903

120. 3-hydroxyacyl-CoA dehydratase (3-hydroxydecanoyl-CoA), EC 4.2.1.17
   (S)-3-Hydroxydecanoyl-CoA ⇌ trans-Dec-2-enoyl-CoA + Water  (cytosol)
   Genes: BE87_RS23405 or BE87_RS09845
   MetaNetX MNXR1868

121. 3-hydroxyacyl-CoA dehydrogenase (3-oxododecanoyl-CoA), EC 1.1.1.35
   3-Oxododecanoyl-CoA + proton + Nicotinamide adenine dinucleotide - reduced ⇌ (S)-3-Hydroxydodecanoyl-CoA + Nicotinamide adenine dinucleotide  (cytosol)
   Genes: (unknown gene and (BE87_RS09845 or BE87_RS23405)) or (BE87_RS09845 or BE87_RS23405)
   MetaNetX MNXR2904

122. 3-hydroxyacyl-CoA dehydratase (3-hydroxydodecanoyl-CoA), EC 4.2.1.17
   (S)-3-Hydroxydodecanoyl-CoA ⇌ trans-Dodec-2-enoyl-CoA + Water  (cytosol)
   Genes: BE87_RS09845 or BE87_RS23405
   MetaNetX MNXR1869

123. 3-hydroxyacyl-CoA dehydrogenase (3-oxotetradecanoyl-CoA), EC 1.1.1.35
   3-Oxotetradecanoyl-CoA + proton + Nicotinamide adenine dinucleotide - reduced ⇌ (S)-3-Hydroxytetradecanoyl-CoA + Nicotinamide adenine dinucleotide  (cytosol)
   Genes: (unknown gene and (BE87_RS23405 or BE87_RS09845)) or (BE87_RS23405 or BE87_RS09845)
   MetaNetX MNXR2905

124. 3-hydroxyacyl-CoA dehydratase (3-hydroxytetradecanoyl-CoA), EC 4.2.1.17
   (S)-3-Hydroxytetradecanoyl-CoA ⇌ Water + trans-Tetradec-2-enoyl-CoA  (cytosol)
   Genes: BE87_RS23405 or BE87_RS09845
   MetaNetX MNXR1870

125. 3-hydroxyacyl-CoA dehydrogenase (3-oxohexadecanoyl-CoA), EC 1.1.1.35
   3-oxopalmitoyl-CoA(4-) + proton + Nicotinamide adenine dinucleotide - reduced ⇌ (S)-3-Hydroxyhexadecanoyl-CoA + Nicotinamide adenine dinucleotide  (cytosol)
   Genes: (unknown gene and (BE87_RS23405 or BE87_RS09845)) or (BE87_RS09845 or BE87_RS23405)
   MetaNetX MNXR2906

126. 3-hydroxyacyl-CoA dehydratase (3-hydroxyhexadecanoyl-CoA), EC 4.2.1.17
   (S)-3-Hydroxyhexadecanoyl-CoA ⇌ Water + trans-Hexadec-2-enoyl-CoA  (cytosol)
   Genes: BE87_RS09845 or BE87_RS23405
   MetaNetX MNXR1871

127. 3-hydroxyadipyl-CoA dehydrogenase (NADH), EC 1.1.1.35
   (3S)-3-Hydroxyadipyl-CoA + Nicotinamide adenine dinucleotide → proton + Nicotinamide adenine dinucleotide - reduced + 3-Oxoadipyl-CoA  (cytosol)
   Genes: ((BE87_RS23405 or BE87_RS09845) and unknown gene) or (BE87_RS23405 or BE87_RS09845)
   MetaNetX MNXR60328

128. Palmitoyl Coenzyme A Hydrolase
   docosanoylcoa + Water ⇌ Coenzyme A + Behenic acid + proton  (cytosol)
   Genes: BE87_RS21375 or BE87_RS10795
   MetaNetX MNXR103463

129. Palmitoyl Coenzyme A Hydrolase, EC 3.1.2.2
   Water + tetracosanoyl-CoA (n-C24:0CoA) ⇌ Coenzyme A + proton + lignocerate  (cytosol)
   Genes: BE87_RS10795 or BE87_RS21375

130. RE3237
   Water + nervonyl coenzyme A ⇌ Coenzyme A + proton + nervonate  (cytosol)
   Genes: BE87_RS10795 or BE87_RS21375
   MetaNetX MNXR103843

131. RE3238
   11-cis-eicosenoyl-CoA + Water ⇌ Eicosenoic acid + Coenzyme A + proton  (cytosol)
   Genes: BE87_RS21375 or BE87_RS10795
   MetaNetX MNXR103844

132. RE3239
   cis-13-docosenoyl-CoA + Water ⇌ Coenzyme A + docosenoic acid (C22:1) + proton  (cytosol)
   Genes: BE87_RS21375 or BE87_RS10795
   MetaNetX MNXR103845

Genes: BE87_RS17245, BE87_RS17235, BE87_RS17255, BE87_RS09925, BE87_RS15975, BE87_RS09845, BE87_RS23405, WP_032178801.1, BE87_RS13230, BE87_RS21375, BE87_RS10795

Subsystem: Fatty acid synthesis